One subsystem of Pelagibacter ubique HTCC1062 SEED model (ModelSEED/ProjectNotebooks), a genome-scale metabolic model of Candidatus Pelagibacter ubique HTCC1062: 17 reactions and 15 genes.

1. 5-methyltetrahydrofolate:NAD+ oxidoreductase, EC 1.5.1.20
   NAD + 5-Methyltetrahydrofolate ⇌ NADH + H+ + 5-10-Methylenetetrahydrofolate  (cytosol)
   Genes: peg.303

2. 5-methyltetrahydrofolate:NADP+ oxidoreductase, EC 1.5.1.20
   NADP + 5-Methyltetrahydrofolate ⇌ NADPH + H+ + 5-10-Methylenetetrahydrofolate  (cytosol)
   Genes: peg.303

3. L-Homoserine:NADP+ oxidoreductase, EC 1.1.1.3
   NADP + L-Homoserine ⇌ NADPH + H+ + L-Aspartate4-semialdehyde  (cytosol)
   Genes: (peg.1236) or (peg.914)

4. serine O-acetyltransferase, EC 2.3.1.30
   Acetyl-CoA + L-Serine → CoA + O-Acetyl-L-serine  (cytosol)
   Genes: peg.741

5. O3-Acetyl-L-serine acetate-lyase (adding hydrogen sulfide), EC 2.5.1.47
   H2S + O-Acetyl-L-serine → Acetate + H+ + L-Cysteine  (cytosol)
   Genes: peg.740

6. O-Acetyl-L-homoserine acetate-lyase (adding methanethiol), EC 2.5.1.49
   H2S2O3 + O-Acetyl-L-homoserine + trdrd ⇌ Acetate + Sulfite + Homocysteine + trdox  (cytosol)
   Genes: (peg.1241) or (peg.299)

7. cysteine synthase (Thiosulfate), EC 4.2.99.8
   H2S2O3 + O-Acetyl-L-serine + trdrd ⇌ Acetate + Sulfite + L-Cysteine + trdox  (cytosol)
   Genes: peg.740

8. S-Adenosyl-L-homocysteine hydrolase, EC 3.3.1.1
   H2O + S-Adenosyl-homocysteine ⇌ Homocysteine + Adenosine  (cytosol)
   Genes: peg.1098

9. S-Adenosyl-L-methionine:L-homocysteine S-methyltransferase, EC 2.1.1.10
   S-Adenosyl-L-methionine + Homocysteine → S-Adenosyl-homocysteine + L-Methionine + H+  (cytosol)
   Genes: peg.644

10. S-Adenosyl-L-homocysteine homocysteinylribohydrolase, EC 3.2.2.9
   H2O + S-Adenosyl-homocysteine ⇌ Adenine + S-Ribosylhomocysteine  (cytosol)
   Genes: peg.231

11. ATP:L-methione S-adenosyltransferase, EC 2.5.1.6
   H2O + ATP + L-Methionine → Phosphate + PPi + S-Adenosyl-L-methionine  (cytosol)
   Genes: peg.402

12. Trimethylaminoacetate:L-homosysteine S-methyltransferase, EC 2.1.1.5
   Homocysteine + BET → L-Methionine + Dimethylglycine  (cytosol)
   Genes: peg.169

13. O-Succinyl-L-homoserine succinate-lyase (adding cysteine), EC 2.5.1.48
   H2S + O-Succinyl-L-homoserine ⇌ Succinate + H+ + Homocysteine  (cytosol)
   Genes: (peg.1241) or (peg.299)

14. ATP:L-homoserine O-phosphotransferase, EC 2.7.1.39
   ATP + L-Homoserine ⇌ ADP + O-Phospho-L-homoserine  (cytosol)
   Genes: peg.784

15. Cystathionine L-homocysteine-lyase (deaminating), EC 4.4.1.8
   H2O + Cystathionine → NH3 + Pyruvate + Homocysteine  (cytosol)
   Genes: peg.836

16. Acetyl-CoA:L-homoserine O-acetyltransferase, EC 2.3.1.31
   Acetyl-CoA + L-Homoserine → CoA + O-Acetyl-L-homoserine  (cytosol)
   Genes: peg.1117

17. O-Acetyl-L-homoserine acetate-lyase (adding methanethiol), EC 2.5.1.49
   H2S + O-Acetyl-L-homoserine → Acetate + H+ + Homocysteine  (cytosol)
   Genes: (peg.1241) or (peg.299)

Genes: peg.1241, peg.299, peg.303, peg.1098, peg.1236, peg.914, peg.741, peg.644, peg.740, peg.784, peg.836, peg.231, peg.1117, peg.169, peg.402

Subsystem: Methionine Biosynthesis